Galactose metabolism in Selenomonas noxia ATCC 43541
Subsystem of AGORA2 Selenomonas noxia ATCC 43541, a genome-scale metabolic model of Selenomonas noxia ATCC 43541, version 2.01. It holds 4 reactions and 4 genes.

1. Galactose-1-Phosphate Uridylyltransferase, EC 2.7.7.10, 2.7.7.64
   D-galactopyranose 1-phosphate + H+ + UTP ⇌ Diphosphate + UDP-D-galactose(2-)  (cytosol)
   Genes: HMPREF7545_RS02125

2. UDPglucose 4-Epimerase, EC 5.1.3.2
   UDPglucose ⇌ UDP-D-galactose(2-)  (cytosol)
   Genes: galE [HMPREF7545_RS04590]

3. UTP-Glucose-1-Phosphate Uridylyltransferase, EC 2.7.7.9
   D-Glucose 1-phosphate + H+ + UTP ⇌ Diphosphate + UDPglucose  (cytosol)
   Genes: galU [HMPREF7545_RS03385]

4. Galactitol-1-phosphate dehydrogenase, EC 1.1.1.251
   Galactitol 1-phosphate + NAD+ ⇌ H+ + NADH + D-Tagatose 6-phosphate  (cytosol)
   Genes: HMPREF7545_RS04440